One subsystem of Path2Models BMID000000140394, a genome-scale metabolic model of Heliobacterium modesticaldum (strain ATCC 51547 / Ice1): 5 reactions and 6 genes.
The model assigns no subsystems; reactions are grouped by the KEGG pathway of their KEGG reaction, so a group may be only a fragment of its pathway. Arrows are two-way because the pipeline did not curate directions.

- 2-oxoglutarate + L-tyrosine zwitterion <-> 3-(4-hydroxyphenyl)pyruvate + L-glutamate in the intracellular. L-tyrosine:2-oxoglutarate aminotransferase (EC 2.6.1.1, 2.6.1.5, 2.6.1.57, 2.6.1.9), encoded by HM1_1327 or HM1_1642 or HM1_3049.
- H(+) + H2O + dioxygen + L-tyrosine zwitterion <-> H(+) + NH4(+) + 3-(4-hydroxyphenyl)pyruvate + hydrogen peroxide in the intracellular. L-Tyrosine:oxygen oxidoreductase (deaminating) (EC 1.4.3.2), encoded by HM1_1327 or HM1_1642 or HM1_3049.
- pyruvate + L-tyrosine zwitterion <-> 3-(4-hydroxyphenyl)pyruvate + L-alanine zwitterion in the intracellular. L-tyrosine:pyruvate aminotransferase (EC 2.6.1.58), encoded by HM1_1327 or HM1_1642 or HM1_3049.
- 3,4-dihydroxyphenylethyleneglycol + NAD(+) <-> H(+) + NADH(2-) + 3,4-dihydroxymandelaldehyde in the intracellular. 3,4-dihydroxyphenylethyleneglycol:NAD+ oxidoreductase (EC 1.1.1.1), encoded by HM1_2632 or MetaCyc_GI46_2647_MONOMER or MetaCyc_GI46_2654_MONOMER.
- H(+) + NADH(2-) + (4-hydroxyphenyl)acetaldehyde <-> 2-(4-hydroxyphenyl)ethanol + NAD(+) in the intracellular. 4-Hydroxyphenylethanol:NAD+ oxidoreductase (EC 1.1.1.1, 1.1.1.90), encoded by MetaCyc_GI46_2647_MONOMER or MetaCyc_GI46_2654_MONOMER.

Subsystem: Tyrosine metabolism